Generated by homology with MetaCyc database (JunGeng/Microbiota-D3): cob(II)yrinate a,c-diamide biosynthesis I (early cobalt insertion)
Organism: an organism or community that the file does not name
12 reactions and 10 genes.

reaction | equation | compartment | EC | gene rule | PMID
cobalt-precorrin-8 methylmutase | cobalt-precorrin-8 → cobyrinate + H+ | system | 5.4.99.60 | WP_095206514.1 | -
cobyrinate a,c-diamide synthase;cobyrinate A,C-diamide synthase | 2 ATP + cobyrinate + 2 L-glutamine + 2 H2O → 2 ADP + cob(II)yrinate a,c-diamide + 2 L-glutamate + 2 H+ + 2 phosphate | system | 6.3.5.11 | WP_012740458.1 | -
cobalt-precorrin-3 (C17)-methyltransferase;cobalt-precorrin 3 methyltransferase | cobalt-precorrin-3 + S-Adenosyl-L-methionine → S-adenosyl-L-homocysteine + cobalt-precorrin-4 | system | - | WP_012740461.1 | -
cobalt precorrin-4 (C11)-methyltransferase | cobalt-precorrin-4 + S-Adenosyl-L-methionine → S-adenosyl-L-homocysteine + cobalt-precorrin-5A + H+ | system | 2.1.1.271 | WP_012740463.1 | 9665173
cobalt-precorrin 5A hydrolase | cobalt-precorrin-5A + H2O → acetaldehyde + cobalt-precorrin-5B + H+ | system | 3.7.1.12 | WP_012740462.1 | -
cobalt-precorrin-5B (C1)-methyltransferase | cobalt-precorrin-5B + S-Adenosyl-L-methionine → S-adenosyl-L-homocysteine + cobalt-precorrin-6A | system | 2.1.1.195 | WP_012740464.1 | -
cobalt-precorrin-6A reductase | cobalt-precorrin-6A + NADH → cobalt-precorrin-6B + NAD+ | system | 1.3.1.106 | WP_012740460.1 | -
cobalt-precorrin-6B (C15)-methyltransferase [decarboxylating] | cobalt-precorrin-6B + H+ + S-Adenosyl-L-methionine → S-adenosyl-L-homocysteine + CO2 + cobalt-precorrin-7 | system | 2.1.1.196 | WP_012740459.1 | -
uroporphyrinogen-III C-methyltransferase;uroporphyrin-III (C2)-methyltransferase;S-adenosyl-L-methionine:uroporphyrinogen-III C-methyltransferase;uroporphyrinogen-III (C2)-methyltransferase | S-Adenosyl-L-methionine + uroporphyrinogen-III → S-adenosyl-L-homocysteine + precorrin-1 + H+ | system | - | WP_012738705.1 | -
uroporphyrinogen-III (C7)-methyltransferase;uroporphyrin-III (C7)-methyltransferase;precorrin-1 C-methyltransferase;S-adenosyl-L-methionine:precorrin-1 C-methyltransferase | precorrin-1 + S-Adenosyl-L-methionine → S-adenosyl-L-homocysteine + precorrin-2 | system | - | WP_012738705.1 | -
precorrin-2 dehydrogenase | precorrin-2 + NAD+ → NADH + 2 H+ + sirohydrochlorin | system | 1.3.1.76 | WP_012738705.1 | -
sirohydrochlorin cobaltochelatase | Co2+ + sirohydrochlorin → cobalt-sirohydrochlorin + 2 H+ | system | 4.99.1.3 | WP_012740469.1 | -

Genes: WP_012738705.1, WP_012740469.1, WP_012740458.1, WP_095206514.1, WP_012740459.1, WP_012740460.1, WP_012740464.1, WP_012740462.1, WP_012740463.1, WP_012740461.1